# Two-component system - Leptospirillum ferriphilum YSK
KEGG pathway lfp02020
Organism: Leptospirillum ferriphilum YSK (Prokaryotes > Bacteria > Nitrospirota > Leptospirillum)
Genes are placed on KEGG's reference pathway by orthology. The organism may not use every step.
Class: Environmental Information Processing > Signal transduction

Two-component signal transduction systems enable bacteria to sense, respond, and adapt to changes in their environment or in their intracellular state. Each two-component system consists of a sensor protein-histidine kinase (HK) and a response regulator (RR). In the prototypical two-component pathway, the sensor HK phosphorylates its own conserved His residue in response to a signal(s) in the environment. Subsequently, the phosphoryl group of HK is transferred onto a specific Asp residue on the RR. The activated RR can then effect changes in cellular physiology, often by regulating gene expression. Two-component pathways thus often enable cells to sense and respond to stimuli by inducing changes in transcription.

[Interactions and regulation (reference wiring, genes placed by orthology)]
- Orthophosphate is linked to Y981_03905 [phoR] (relation type not given).
- Y981_03905 [phoR] activates Y981_03900 [phoB1]/Y981_11720 [phoB1] by phosphorylation.
- Y981_01775 [cpxR] induces expression of Y981_01770 [degP].
- Potassium cation activates Y981_02755 [kdpD].
- Nitrogen is linked to Y981_00390 [ntrY] (relation type not given).
- Y981_00390 [ntrY] activates Y981_00395 [ntrX] by phosphorylation.
- Y981_00395 [ntrX] induces expression of Y981_11835 [nifA].
- Y981_09275 [glnG] induces expression of Y981_09645 [glnA].
- The complex of Y981_01160 [mcp] group (Y981_01160 [mcp], Y981_01375 [mcp], Y981_07030 [mcp], Y981_08325 [mcp], Y981_08850 [mcp], Y981_10845 [mcp]) + Y981_01380 [cheW] activates Y981_01365 [cheY] and Y981_04800 [cheV] by phosphorylation.
- Y981_01360 [cheR] activates Y981_01160 [mcp] group by methylation.
- cis-11-Methyl-2-dodecenoic acid/12-Methyltetradecanoic acid is linked to Y981_03105 [rpfC] (relation type not given).
- Y981_03105 [rpfC] activates Y981_03115 [rpfG] by phosphorylation.
- Y981_03105 [rpfC] dissociates from Y981_03100 [rpfF].
- Y981_03115 [rpfG] acts indirectly on Y981_05250 [rpoN].

[Genes]
- Y981_03905: histidine kinase [K07636; EC 2.7.13.3]
- Y981_03900: ArsR family transcriptional regulator [K07658]
- Y981_11720: XRE family transcriptional regulator [K07658]
- Y981_11710: phosphate ABC transporter substrate-binding protein [K02040]
- Y981_12950: phosphate-binding protein [K02040]
- Y981_01775: two-component response regulator [K07662]
- Y981_01770: peptidase S1C, Do [K04771; EC 3.4.21.107]
- Y981_00185: transporter [K07796]
- Y981_01070: transporter [K07796]
- Y981_05560: transporter [K07796]
- Y981_00170: hypothetical protein [K07810]
- Y981_05575: hypothetical protein [K07810]
- Y981_00180: secretion protein HlyD [K07798]
- Y981_01075: secretion protein HlyD [K07798]
- Y981_05565: secretion protein HlyD [K07798]
- Y981_07105: hypothetical protein [K07798]
- Y981_12480: hypothetical protein [K07798]
- Y981_00175: cation transporter [K07787]
- Y981_05570: cation transporter [K07787]
- Y981_11935: flagellin [K02406]
- Y981_11975: flagellin [K02406]
- Y981_01355: RNA polymerase sigma factor WhiG [K02405]
- motC (Y981_01385): flagellar motor protein [K02556]
- Y981_02755: histidine kinase [K07646; EC 2.7.13.3]
- Y981_02705: potassium-transporting ATPase subunit
- Y981_02720: potassium transporter KtrB [K01547; EC 7.2.2.6]
- Y981_02700: ATPase [K01548]
- Y981_00005: chromosomal replication initiator protein [K02313]
- Y981_11950: carbon storage regulator [K03563]
- Y981_01875: nitrogen regulatory protein P-II 1 [K04751]
- Y981_04170: nitrogen regulatory protein P-II 1 [K04751]
- Y981_09275: Fis family transcriptional regulator [K07712]
- Y981_09645: glutamine synthetase [K01915; EC 6.3.1.2]
- Y981_00390: histidine kinase [K13598; EC 2.7.13.3]
- Y981_00395: Fis family transcriptional regulator [K13599]
- Y981_11835: Fis family transcriptional regulator [K02584]
- Y981_08845: hypothetical protein [K07714]
- Y981_12380: transcriptional regulator [K07714]
- Y981_05250: DNA-directed RNA polymerase subunit sigma-24 [K03092]
- Y981_01895: hypothetical protein [K03620]
- Y981_01360: hypothetical protein [K00575; EC 2.1.1.80]
- Y981_01160: hypothetical protein [K03406]
- Y981_01375: chemotaxis protein [K03406]
- Y981_07030: hypothetical protein [K03406]
- Y981_08325: chemotaxis protein [K03406]
- Y981_08850: hypothetical protein [K03406]
- Y981_10845: hypothetical protein [K03406]
- Y981_01380: chemotaxis protein CheW [K03408]
- Y981_01365: histidine kinase [K03413]
- Y981_04800: chemotaxis protein CheV [K03415]
- Y981_01225: sigma-54 specific transcriptional regulator [K10941]
- Y981_03105: hypothetical protein [K10715; EC 2.7.13.3]
- Y981_03115: cation tolerance protein CutA [K13815]
- Y981_06880: Crp/Fnr family transcriptional regulator [K10914]
- Y981_03100: enoyl-CoA hydratase [K13816]
- Y981_04915: cytochrome b/b6 [K00412]
- Y981_06410: cytochrome c, class I [K08738]
- Y981_06480: cytochrome
